One subsystem of Mergem of Model Exported from COBRA Toolbox translated to bigg (mergem v1.1.0) (felipeg210303/GEMcompare), a genome-scale metabolic model of an organism or community that the file does not name: 5 reactions.
The model file names no subsystems; reactions are grouped by the subsystem or pathway that their identifiers have in BiGG, VMH, KEGG or MetaCyc, so a group may be only a fragment of its pathway.

- DGTP + NAD+ → DGDP + H+ + NADP+ in the cytoplasm. NAD kinase  dGTP (EC 2.7.1.23), no gene assigned.
- DCTP + NAD+ → DCDP + H+ + NADP+ in the cytoplasm. NAD kinase  dCTP (EC 2.7.1.23), no gene assigned.
- 2,3-Cyclic AMP + H2O → 3 AMP in the cytoplasm. 2,3-cyclic-nucleotide 2-phosphodiesterase (EC 3.1.4.16)|5-nucleotidase (EC 3.1.3.5), no gene assigned.
- 3 AMP + H2O ⇌ Adenosine + Phosphate in the cytoplasm. 3  nucleotidase  3  AMP (EC 3.1.3.6), no gene assigned.
- 2,3-Cyclic GMP + H2O → Guanosine 3 phosphate in the cytoplasm. 2,3-cyclic-nucleotide 2-phosphodiesterase (EC 3.1.4.16)|5-nucleotidase (EC 3.1.3.5), no gene assigned.

Subsystem: Nucleotides and nucleic acids